Generated by homology with MetaCyc database (JunGeng/Microbiota-D3): L-arginine biosynthesis IV (archaebacteria)
Organism: Coprobacillus cateniformis
5 reactions and 6 genes.

reaction | equation | compartment | EC | gene rule | PMID
RXN-15006: [LysW]-L-glutamate 5-phosphate reductase | C-terminal-gamma-(5-phospho-L-glutamyl )-L-glutamate group + NADPH + H+ → C-terminal-gamma-(L-glutamyl 5-semialdehyde)-L-glutamyl group + NADP+ + phosphate | system | 1.2.1.38 | WP_008789170.1 | -
CARBPSYN-RXN: carbamoyl phosphate synthase;carbamoyl-phosphate synthetase;carbamoyl phosphate synthetase;glutamine-dependent carbamoyl-phosphate synthase;carbamoyl-phosphate synthase (glutamine-hydrolysing) | 2 ATP + L-glutamine + hydrogencarbonate + H2O → 2 ADP + carbamoyl phosphate + L-glutamate + 2 H+ + phosphate | system | 6.3.5.5 | carB [WP_008789249.1] or HMPREF0273_RS0111580 [WP_008789259.1] or carB [WP_008789260.1] | -
ORNCARBAMTRANSFER-RXN: L-ornithine carbamoyltransferase;ornithine carbamoyltransferase, catabolic | carbamoyl phosphate + L-ornithine ⇌ L-citrulline + H+ + phosphate | system | 2.1.3.3 | argF [WP_008789173.1] | -
ARGSUCCINSYN-RXN: arginosuccinate synthetase;argininosuccinate synthase | ATP + L-aspartate + L-citrulline → AMP + L-arginino-succinate + diphosphate + H+ | system | 6.3.4.5 | HMPREF0273_RS0111075 [WP_008789168.1] | -
ARGSUCCINLYA-RXN: argininosuccinate lyase;argininosuccinase | L-arginino-succinate ⇌ L-arginine + fumarate | system | 4.3.2.1 | argH [WP_008789169.1] | -

Genes: WP_008789170.1, HMPREF0273_RS0111075, argH, carB, HMPREF0273_RS0111580, argF